HOT1A3_RAST_annotation_gapfill_model_SEED_model (wosnat/HOT1A3-model): Peptidoglycan biosynthesis
Organism: an organism or community that the file does not name
8 reactions and 6 genes.
The model file names no subsystems; reactions are grouped by the subsystem or pathway that their identifiers have in BiGG, VMH, KEGG or MetaCyc, so a group may be only a fragment of its pathway.

reaction | equation | compartment | EC | gene rule | PMID
UDP N acetylmuramoyl L alanyl D glutamate L lysine gamma ligase ADP forming | ATP + L-Lysine + UDP-N-acetylmuramoyl-L-alanyl-D-glutamate => ADP + Phosphate + H+ + UDP-N-acetylmuramoyl-L-alanyl-D-glutamyl-L-lysine | cytosol_0 | 6.3.2.7 | ACZ81_RS14585 | -
UDP-N-acetylmuramoyl-L-alanyl-D-glutamyl-L-lysine:alanyl-D-alanine | ATP + Ala-Ala + UDP-N-acetylmuramoyl-L-alanyl-gamma-D-glutamyl-L-lysine => ADP + Phosphate + H+ + UDPMurAc(oyl-L-Ala-D-gamma-Glu-L-Lys-D-Ala-D-Ala) | cytosol_0 | 6.3.2.10 | ACZ81_RS14785 | -
UDPMurAcoyl L Ala D gamma Glu L Lys D Ala D Ala undecaprenyl phosphate phospho N acetylmuramoyl pentapeptide transferase | Undecaprenylphosphate + UDPMurAc(oyl-L-Ala-D-gamma-Glu-L-Lys-D-Ala-D-Ala) <=> UMP + MurAc(oyl-L-Ala-D-gamma-Glu-L-Lys-D-Ala-D-Ala)-diphospho- undecaprenol | cytosol_0 | 2.7.8.13 | ACZ81_RS14780 | -
UDP N acetylmuramoyl L alanyl gamma D glutamyl meso 2 6 diaminopimeloyl D alanyl D alanine undecaprenyl phosphate phospho N acetylmuramoyl pentapeptide transferase | Undecaprenylphosphate + UDP-N-acetylmuramoyl-L-alanyl-D-glutamyl-6-carboxy-L-lysyl-D-alanyl- D-alanine <=> UMP + Undecaprenyl-diphospho-N-acetylmuramoyl-L-alanyl-D-glutamyl-meso-2-6-diaminopimeloyl-D-alanyl-D-alanine | cytosol_0 | 2.7.8.13 | ACZ81_RS14780 | -
UDP N acetyl D glucosamine undecaprenyl diphospho N acetylmuramoyl L alanyl gamma D glutamyl meso 2 6 diaminopimeloyl D alanyl D alanine 4 beta N acetylglucosaminlytransferase | UDP-N-acetylglucosamine + Undecaprenyl-diphospho-N-acetylmuramoyl-L-alanyl-D-glutamyl-meso-2-6-diaminopimeloyl-D-alanyl-D-alanine <=> UDP + Undecaprenyl-diphospho-N-acetylmuramoyl--N-acetylglucosamine-L-ala-D-glu-meso-2-6-diaminopimeloyl-D-ala-D-ala | cytosol_0 | 2.4.1.227 | ACZ81_RS14765 | -
UDP N acetyl D glucosamine N acetyl alpha D muramyloyl L Ala gamma D Glu L Lys D Ala D Ala diphosphoundecaprenol 4 beta N acetylglucosaminlytransferase | UDP-N-acetylglucosamine + MurAc(oyl-L-Ala-D-gamma-Glu-L-Lys-D-Ala-D-Ala)-diphospho- undecaprenol <=> UDP + Undecaprenyl-diphospho-N-acetylmuramoyl-(N-acetylglucosamine)-L-alanyl-gamma-D-glutamyl-L-lysyl-D-alanyl-D-alanine | cytosol_0 | 2.4.1.227 | ACZ81_RS14765 | -
Undecaprenyl diphospho N acetylmuramoyl N acetylglucosamine L alanyl gamma D glutamyl L lysyl D alanyl D alanine ammonia ligase ADP forming | ATP + NH3 + Undecaprenyl-diphospho-N-acetylmuramoyl-(N-acetylglucosamine)-L-alanyl-gamma-D-glutamyl-L-lysyl-D-alanyl-D-alanine => ADP + Phosphate + H+ + Undecaprenyl-diphospho-N-acetylmuramoyl-(N-acetylglucosamine)-L-alanyl-D-isoglutaminyl-L-lysyl-D-alanyl-D-alanine | cytosol_0 | 6.3.5.- | ACZ81_RS15550 | -
Undecaprenyl-diphosphate phosphohydrolase | H2O + Bactoprenyl diphosphate => Phosphate + 2 H+ + Undecaprenylphosphate | cytosol_0 | 3.6.1.27 | ACZ81_RS03305 | -